1307444.5 (emmamglass/PATHGENN): Fructose and mannose metabolism
Organism: Fusobacterium hwasookii ChDC F300
5 reactions and 8 genes.
The model file names no subsystems; reactions are grouped by the subsystem or pathway that their identifiers have in BiGG, VMH, KEGG or MetaCyc, so a group may be only a fragment of its pathway.
The model names genes by KEGG entries, such as dat:HRM2_08670. These are probably homologs, not this organism's own genes.

1. Protein-N(pai)-phosphohistidine:sugar N(pai)-phosphotransferase (rxn06224_c), EC 2.7.1.69
   D-Mannitol + Protein N-pros-phosphohistidine ⇌ Protein histidine + 1-O-phosphonato-D-mannitol  (cytosol)
   Genes: dat:HRM2_08670

2. Protein-N(pai)-phosphohistidine:sugar N(pai)-phosphotransferase (rxn06348_c), EC 2.7.1.69
   D-Fructose + Protein N-pros-phosphohistidine ⇌ D-fructose-1-phosphate + Protein histidine  (cytosol)
   Genes: proc:Ptc2401_00376 or fhw:RN87_04580 or fnu:FN1491

3. D-Fructose 1-phosphate D-glyceraldehyde-3-phosphate-lyase (rxn38459_c), EC 4.1.2.13
   D-fructose-1-phosphate ⇌ D-Glyceraldehyde + Glycerone-phosphate  (cytosol)
   Genes: fhw:RN87_10330

4. Fructose-1-Phosphate Kinase (rxn30019_c), EC 2.7.1.56
   ATP + D-fructose-1-phosphate ⇌ ADP + H+ + D-fructose-1,6-bisphosphate  (cytosol)
   Genes: fhw:RN87_04585

5. D-Allose-6-Phosphate Aldose-Ketose-Isomerase (rxn08113_c), EC 5.3.1.-
   D-Allose 6-phosphate ⇌ Allulose 6-phosphate  (cytosol)
   Genes: fnt:HMPREF0405_01351 or pcay:FRD00_24375

Genes: dat:HRM2_08670, fnt:HMPREF0405_01351, pcay:FRD00_24375, fhw:RN87_10330, proc:Ptc2401_00376, fhw:RN87_04580, fnu:FN1491, fhw:RN87_04585